Reactions with no subsystem in an organism or community that the file does not name (part 40 of 64)
Subsystem of carveme_com (YunliEricHsieh/IMIC), a genome-scale metabolic model of an organism or community that the file does not name. It holds 20797 reactions and 10497 genes.

reaction | equation | compartment | EC | gene rule | PMID
MNXR106516_c1 | MNXM1 + MNXM10 + MNXM737340 → MNXM8 + MNXM25 | cytosol_1 | - | HLX43_06815 | -
MNXR162796_c1 | 2 MNXM1 + MNXM1105936 + MNXM25 + MNXM12236 → MNXM1105762 + MNXM737340 + MNXM12233 | cytosol_1 | - | HLX43_03605 or HLX43_03610 | -
MNXR99213_c1 | MNXM1105762 + MNXM509 → MNXM1105936 + MNXM223 | cytosol_1 | - | HLX43_07675 | -
MNXR192392_c1 | MNXM1106160 + MNXM1105936 → MNXM1105762 + MNXM1104633 | cytosol_1 | - | HLX43_12295 | -
MNXR152824_c1_r | MNXM1 + MNXM10 + MNXM1104633 → MNXM8 + MNXM1106160 | cytosol_1 | - | HLX43_15420 | -
MNXR152824_c1 | MNXM8 + MNXM1106160 → MNXM1 + MNXM10 + MNXM1104633 | cytosol_1 | - | HLX43_12295 | -
MNXR99876_c1 | MNXM1 + MNXM10 + MNXM77 → MNXM8 + MNXM66 | cytosol_1 | - | HLX43_14175 or HLX43_15350 | -
MNXR99854_c1 | MNXM726234 + MNXM66 → MNXM740692 + MNXM1103432 | cytosol_1 | - | HLX43_08340 | -
MNXR95558_c1 | MNXM726234 + MNXM1103432 → MNXM740692 + MNXM90509 | cytosol_1 | - | HLX43_11560 | -
MNXR95141_c1 | MNXM3 + MNXM740692 + MNXM1107981 → MNXM11 + MNXM728294 + MNXM162426 | cytosol_1 | - | HLX43_05895 or HLX43_06905 | -
MNXR95451_c1_r | MNXM40333 + MNXM11 → MNXM728294 + MNXM332 | cytosol_1 | - | HLX43_14875 | -
MNXR95451_c1 | MNXM728294 + MNXM332 → MNXM40333 + MNXM11 | cytosol_1 | - | HLX43_04805 | -
MNXR144933_c1_r | MNXM11 + MNXM1104754 → MNXM1 + MNXM1101474 + MNXM1106067 | cytosol_1 | - | HLX43_12575 | -
MNXR190281_c1 | MNXM3 + MNXM729302 + MNXM1101474 → MNXM40333 + MNXM9 + 2 MNXM1 + MNXM1103718 | cytosol_1 | - | HLX43_00620 | -
MNXR190876_c1 | MNXM1 + MNXM90509 + MNXM1103718 → MNXM11 + MNXM4507 | cytosol_1 | - | - | -
MNXR188491_c1_r | MNXM11 + MNXM1108016 → MNXM1 + MNXM1104453 + MNXM274 | cytosol_1 | - | HLX43_12145 | -
MNXR190678_c1 | MNXM1104453 + MNXM188 → MNXM11 + MNXM1489 | cytosol_1 | - | HLX43_14915 | -
MNXR188513_c1_r | MNXM11 + MNXM1103300 → MNXM1 + MNXM3 + MNXM1108016 | cytosol_1 | - | HLX43_09005 | -
MNXR188513_c1 | MNXM1 + MNXM3 + MNXM1108016 → MNXM11 + MNXM1103300 | cytosol_1 | - | HLX43_12040 | -
MNXR190936_c1 | H2O + MNXM1103300 → 2 MNXM1 + MNXM728294 + MNXM1108016 | cytosol_1 | - | HLX43_12965 and HLX43_12970 and HLX43_12975 and HLX43_12980 | -
MNXR95272_c1 | MNXM23 + MNXM1 + MNXM256 → MNXM13 + MNXM148281 | cytosol_1 | - | HLX43_02310 or HLX43_02315 | -
MNXR188587_c1_r | MNXM10 + MNXM13 + MNXM1104531 → MNXM727276 + MNXM8 + MNXM732866 | cytosol_1 | - | - | -
MNXR190462_c1 | MNXM727276 + MNXM1105939 → MNXM1104266 + MNXM1104774 | cytosol_1 | - | HLX43_00860 | -
MNXR190531_c1 | MNXM741173 + MNXM1104266 → MNXM727276 + MNXM1 + MNXM730 | cytosol_1 | - | HLX43_04775 and HLX43_04780 | -
MNXR95395_c1 | MNXM9 + MNXM1 + MNXM726234 → MNXM740692 + MNXM147470 | cytosol_1 | - | HLX43_08455 | -
MNXR95876_c1 | H2O + MNXM147470 → MNXM9 + 2 MNXM1 + MNXM402 | cytosol_1 | - | HLX43_04915 or HLX43_13980 | -
MNXR95397_c1 | MNXM9 + MNXM1 + MNXM162426 → MNXM740692 + MNXM147614 | cytosol_1 | - | HLX43_08455 | -
MNXR95878_c1 | H2O + MNXM147614 → MNXM9 + 2 MNXM1 + MNXM1107981 | cytosol_1 | - | HLX43_04915 | -
MNXR94759_c1 | MNXM3 + MNXM3447 + MNXM1107981 → MNXM11 + MNXM728294 + MNXM3693 | cytosol_1 | - | - | -
MNXR95450_c1 | MNXM3 + MNXM728294 → 2 MNXM40333 | cytosol_1 | - | - | -
MNXR154205_c1 | MNXM40333 + MNXM1091713 → MNXM3 + MNXM1091714 | cytosol_1 | - | HLX43_15720 | -
MNXR94772_c1 | MNXM3 + MNXM34739 + MNXM314 → MNXM11 + MNXM728294 + MNXM737417 | cytosol_1 | - | - | -
MNXR190581_c1 | MNXM728294 + MNXM1103553 → MNXM40333 + MNXM1103285 | cytosol_1 | - | - | -
MNXR188099_c1 | MNXM3 + MNXM1103285 → MNXM1 + MNXM728294 + MNXM1189 | cytosol_1 | - | - | -
MNXR188692_c1 | H2O + MNXM1189 → MNXM11 + MNXM1103285 | cytosol_1 | - | HLX43_00145 | -
MNXR190718_c1 | MNXM3 + MNXM1103285 → MNXM40333 + MNXM1103553 | cytosol_1 | - | HLX43_12145 | -
MNXR192666_c1 | MNXM1103553 + MNXM1101868 + MNXM1108206 → MNXM9 + 2 MNXM1 + MNXM1103285 + MNXM1103622 | cytosol_1 | - | HLX43_09890 | -
MNXR146320_c1 | MNXM1103285 + MNXM741334 → H2O + MNXM729076 + MNXM436 | cytosol_1 | - | HLX43_11770 | -
MNXR96118_c1 | MNXM3 + MNXM436 → MNXM40333 + MNXM344 | cytosol_1 | - | HLX43_06260 or HLX43_09280 | -
MNXR101885_c1 | MNXM8 + MNXM344 → MNXM5 + MNXM1 + MNXM436 | cytosol_1 | - | HLX43_06330 | -
MNXR95399_c1 | MNXM9 + MNXM1 + MNXM89949 → MNXM740692 + MNXM147482 | cytosol_1 | - | HLX43_08455 | -
MNXR95880_c1 | H2O + MNXM147482 → MNXM9 + 2 MNXM1 + MNXM1107900 | cytosol_1 | - | HLX43_13580 | -
MNXR95143_c1 | MNXM3 + MNXM740692 + MNXM1107900 → MNXM11 + MNXM728294 + MNXM89949 | cytosol_1 | - | HLX43_02405 | -
MNXR190163_c1 | MNXM728294 + MNXM1103428 → MNXM40333 + MNXM1104559 | cytosol_1 | - | HLX43_03020 or HLX43_08695 or HLX43_15455 | -
MNXR189751_c1 | MNXM3 + MNXM1104559 → MNXM40333 + MNXM1103428 | cytosol_1 | - | HLX43_00480 | -
MNXR189682_c1 | MNXM1103428 + MNXM1104207 → MNXM1 + MNXM1104559 + MNXM1103302 | cytosol_1 | - | HLX43_00360 or (HLX43_04695 and HLX43_08115 and HLX43_08120 and HLX43_09645) or (HLX43_01325 and HLX43_04695 and HLX43_05360 and HLX43_08115 and HLX43_08120) | -
MNXR190814_c1 | H2O + MNXM1 + MNXM1103302 → MNXM729302 + MNXM1104823 | cytosol_1 | - | HLX43_10490 | -
MNXR188529_c1 | H2O + MNXM1104823 → MNXM9 + MNXM1103104 | cytosol_1 | - | HLX43_08630 | -
MNXR133772_c1 | MNXM9 + MNXM1103104 → MNXM158 + MNXM1103205 | cytosol_1 | - | HLX43_06395 | -
MNXR189820_c1 | MNXM1103205 → MNXM1104056 | cytosol_1 | - | HLX43_07400 | -
MNXR189826_c1 | MNXM3 + MNXM1104056 → MNXM1 + MNXM728294 + MNXM1104453 | cytosol_1 | - | HLX43_10720 | -
MNXR153056_c1 | MNXM3 + MNXM1104453 → MNXM11 + MNXM728132 | cytosol_1 | - | - | -
MNXR146120_c1 | H2O + MNXM728132 → MNXM1 + MNXM11 + MNXM729421 | cytosol_1 | - | HLX43_00845 or HLX43_01155 or HLX43_07230 or HLX43_12110 or HLX43_15655 | -
MNXR95711_c1 | MNXM1 + MNXM738702 + MNXM435 → MNXM5 + MNXM89612 | cytosol_1 | - | - | -
MNXR95530_c1 | MNXM5 + MNXM9 + MNXM1062 → MNXM1 + MNXM738702 + MNXM1384 | cytosol_1 | - | HLX43_02450 | -
MNXR95530_c1_r | MNXM1 + MNXM738702 + MNXM1384 → MNXM5 + MNXM9 + MNXM1062 | cytosol_1 | - | HLX43_14900 | -
MNXR95388_c1_r | MNXM741173 + MNXM1062 → MNXM20 + MNXM817 | cytosol_1 | - | HLX43_04805 | -
MNXR95862_c1 | MNXM20 + MNXM144 → MNXM741173 + MNXM244 | cytosol_1 | - | HLX43_03310 | -
MNXR188441_c1 | MNXM727276 + MNXM8 + MNXM244 → MNXM1104266 + MNXM10 + MNXM13 | cytosol_1 | - | HLX43_02055 | -
MNXR100289_c1 | MNXM1 + MNXM10 + MNXM20 + MNXM37 → 2 MNXM741173 + MNXM8 | cytosol_1 | - | HLX43_00555 or HLX43_13650 | -
MNXR95434_c1 | MNXM741173 + MNXM1872 → MNXM20 + MNXM164994 | cytosol_1 | - | HLX43_06585 | -
MNXR95477_c1 | H2O + MNXM164994 → MNXM26 + MNXM644 | cytosol_1 | - | HLX43_02910 | -
MNXR95269_c1 | MNXM3 + MNXM26 → MNXM40333 + MNXM280 | cytosol_1 | - | HLX43_02310 or HLX43_02315 or HLX43_02735 or HLX43_05135 or HLX43_06705 | -
MNXR95427_c1 | H2O + MNXM280 → MNXM9 + MNXM1 + MNXM26 | cytosol_1 | - | HLX43_01600 | -
MNXR95768_c1 | 2 H2O + 2 MNXM1 + MNXM584 → 2 MNXM729302 + MNXM13 + MNXM733673 | cytosol_1 | - | HLX43_09725 | -
MNXR103067_c1_r | MNXM13 + MNXM26 + MNXM191 → MNXM23 + H2O + MNXM232 | cytosol_1 | - | - | -
MNXR101273_c1 | MNXM731835 + MNXM232 → MNXM23 + MNXM191 | cytosol_1 | - | HLX43_06815 | -
MNXR107287_c1 | MNXM23 + MNXM162802 → MNXM1105732 + MNXM305 | cytosol_1 | - | HLX43_07235 | -
MNXR154530_c1 | MNXM1105732 + H2O + MNXM8 → MNXM23 + MNXM1 + MNXM729302 + MNXM10 | cytosol_1 | - | HLX43_01080 | -
MNXR100331_c1 | MNXM1 + MNXM10 + MNXM69 → MNXM8 + MNXM222 | cytosol_1 | - | HLX43_16170 | -
MNXR100338_c1 | MNXM735438 + MNXM222 → MNXM732620 + MNXM69 | cytosol_1 | - | HLX43_04685 or (HLX43_04665 and HLX43_04685) | -
MNXR100303_c1 | MNXM1 + 2 MNXM69 → MNXM13 + MNXM475 | cytosol_1 | - | - | -
MNXR100682_c1_r | MNXM1 + MNXM10 + MNXM475 → MNXM8 + MNXM732052 | cytosol_1 | - | HLX43_12495 | -
MNXR100328_c1 | MNXM3 + MNXM732052 → MNXM40333 + MNXM1 + MNXM727604 | cytosol_1 | - | HLX43_06795 or HLX43_06800 | -
MNXR95786_c1 | H2O + 3 MNXM1 + MNXM1122 → 2 MNXM729302 + 2 MNXM13 | cytosol_1 | - | HLX43_05490 | -
MNXR152986_c1 | MNXM729302 + MNXM337 → MNXM23 + H2O + MNXM1 + MNXM188 | cytosol_1 | - | HLX43_14915 | -
MNXR95788_c1 | MNXM1 + MNXM738702 + MNXM310 → MNXM5 + MNXM1744 | cytosol_1 | - | HLX43_14550 | -
MNXR95750_c1 | H2O + MNXM5 + MNXM75 → 2 MNXM1 + MNXM738702 + MNXM26 | cytosol_1 | - | HLX43_06905 | -
MNXR137141_c1 | H2O + MNXM1 + MNXM8868 → MNXM1105732 + MNXM738804 | cytosol_1 | - | HLX43_14645 | -
MNXR95693_c1 | MNXM1105732 → MNXM1105731 | cytosol_1 | - | HLX43_01060 or HLX43_11675 or HLX43_13980 | -
MNXR190644_c1 | MNXM3 + 2 MNXM1105731 → MNXM40333 + MNXM9 + MNXM1 + MNXM1104679 | cytosol_1 | - | HLX43_15335 | -
MNXR146695_c1 | MNXM3 + MNXM1104679 + MNXM1446 → MNXM40333 + MNXM9 + MNXM1 + MNXM732166 | cytosol_1 | - | HLX43_15595 | -
MNXR190684_c1 | MNXM1 + 2 MNXM3 → MNXM11 + MNXM1103833 | cytosol_1 | - | HLX43_09685 | -
MNXR190680_c1 | H2O + MNXM1103833 → 2 MNXM40333 + 2 MNXM1 | cytosol_1 | - | HLX43_00915 | -
MNXR95898_c1 | MNXM1 + MNXM738702 + MNXM1532 → MNXM5 + MNXM1178 | cytosol_1 | - | - | -
MNXR96145_c1 | H2O + MNXM1178 → MNXM9 + MNXM737103 | cytosol_1 | - | HLX43_13475 or HLX43_15015 | -
MNXR192628_c1 | MNXM1102294 + MNXM737103 → 2 H2O + MNXM9 + MNXM1107754 | cytosol_1 | - | - | -
MNXR192029_c1 | 2 MNXM1107754 → MNXM270 + MNXM737103 | cytosol_1 | - | - | -
MNXR96039_c1 | MNXM5 + MNXM9 + MNXM361 → MNXM1 + MNXM738702 + MNXM1177 | cytosol_1 | - | HLX43_04105 | -
MNXR96039_c1_r | MNXM1 + MNXM738702 + MNXM1177 → MNXM5 + MNXM9 + MNXM361 | cytosol_1 | - | - | -
MNXR153281_c1 | MNXM1 + MNXM738702 + MNXM118 + MNXM361 → H2O + MNXM5 + MNXM741441 | cytosol_1 | - | HLX43_07875 | -
MNXR95754_c1 | H2O + MNXM5 + MNXM821 → 2 MNXM1 + MNXM738702 + MNXM1094052 | cytosol_1 | - | HLX43_05680 | -
MNXR190517_c1 | MNXM727276 + MNXM3 + MNXM1094052 → MNXM40333 + MNXM9 + MNXM1106156 | cytosol_1 | - | HLX43_01455 | -
MNXR189719_c1 | H2O + MNXM1106156 + MNXM46 → MNXM727276 + MNXM1 + MNXM741276 | cytosol_1 | - | HLX43_00400 or HLX43_09390 or HLX43_09885 or HLX43_12460 | -
MNXR153008_c1 | MNXM1 + MNXM738702 + MNXM734859 → MNXM5 + MNXM740330 | cytosol_1 | - | HLX43_04750 | -
MNXR96238_c1 | H2O + MNXM5 + MNXM457 → 2 MNXM1 + MNXM738702 + MNXM289 | cytosol_1 | - | - | -
MNXR153007_c1 | MNXM1 + MNXM738702 + MNXM734859 → MNXM5 + MNXM732880 | cytosol_1 | - | HLX43_04520 | -
MNXR97797_c1 | MNXM5 + MNXM694 → MNXM1 + MNXM738702 + MNXM2124 | cytosol_1 | - | HLX43_15810 | -
MNXR95940_c1 | MNXM739527 + MNXM1 → MNXM13 + MNXM328 | cytosol_1 | - | - | -
MNXR95554_c1 | H2O + MNXM328 → MNXM118 + MNXM117 | cytosol_1 | - | HLX43_00620 or HLX43_09735 | -
MNXR105149_c1 | MNXM3 + MNXM60 + MNXM117 → MNXM40333 + MNXM9 + MNXM1 + MNXM1122 | cytosol_1 | - | HLX43_12495 | -
MNXR105149_c1_r | MNXM40333 + MNXM9 + MNXM1 + MNXM1122 → MNXM3 + MNXM60 + MNXM117 | cytosol_1 | - | HLX43_06095 | -
MNXR94774_c1 | MNXM108 + MNXM3 + MNXM34740 → MNXM11 + MNXM728294 + MNXM734041 | cytosol_1 | - | - | -
MNXR190279_c1 | H2O + MNXM728294 → MNXM729302 + MNXM1101868 | cytosol_1 | - | HLX43_14645 | -
MNXR188247_c1 | H2O + MNXM1101868 → MNXM1104518 | cytosol_1 | - | HLX43_14300 | -
MNXR190625_c1_r | MNXM1103936 + MNXM1104518 → MNXM1103365 + MNXM1102376 | cytosol_1 | - | HLX43_01060 or HLX43_11675 or HLX43_13980 | -
MNXR190625_c1 | MNXM1103365 + MNXM1102376 → MNXM1103936 + MNXM1104518 | cytosol_1 | - | HLX43_06200 | -
MNXR191099_c1 | MNXM3 + MNXM1103936 + MNXM39 → MNXM40333 + MNXM9 + MNXM1102376 | cytosol_1 | - | HLX43_13935 | -
MNXR165700_c1 | MNXM1102376 + MNXM1104522 → MNXM1 + MNXM1103936 + MNXM1094915 | cytosol_1 | - | HLX43_04015 | -
MNXR165854_c1 | H2O + MNXM3 + MNXM37 + MNXM1094915 → MNXM741173 + MNXM40333 + MNXM9 + 2 MNXM1 + MNXM1094916 | cytosol_1 | - | HLX43_00250 or HLX43_15240 | -
MNXR108734_c1 | MNXM3 + MNXM1094916 → MNXM40333 + MNXM9 + MNXM1 + MNXM1105983 | cytosol_1 | - | HLX43_04685 or (HLX43_04665 and HLX43_04685) or (HLX43_04680 and HLX43_04685) or (HLX43_04665 and HLX43_04680 and HLX43_04685) | -
MNXR136143_c1 | H2O + MNXM1105983 → MNXM9 + 0.5 MNXM735438 + MNXM1104899 + MNXM734590 | cytosol_1 | - | - | -
MNXR188235_c1 | MNXM3 + MNXM1104899 → MNXM40333 + MNXM1 + MNXM1104391 | cytosol_1 | - | HLX43_07635 | -
MNXR103045_c1 | MNXM3 + MNXM1104391 → MNXM40333 + MNXM1101289 | cytosol_1 | - | - | -
MNXR188922_c1 | MNXM1 + MNXM960 + MNXM1101289 → MNXM11 + MNXM662 | cytosol_1 | - | HLX43_01395 or HLX43_01405 or (HLX43_01395 and HLX43_01405) | -
MNXR104823_c1 | H2O + MNXM662 → MNXM9 + MNXM730135 | cytosol_1 | - | HLX43_02355 or HLX43_04100 or HLX43_15065 or (HLX43_02355 and HLX43_04100) | -
MNXR104886_c1 | MNXM3 + MNXM730135 → MNXM1 + MNXM728294 + MNXM256 | cytosol_1 | - | HLX43_00665 or HLX43_07410 or HLX43_11730 | -
MNXR96077_c1 | MNXM1 + MNXM1108206 → MNXM13 + MNXM144 | cytosol_1 | - | HLX43_06815 | -
MNXR102345_c1 | MNXM3 + MNXM144 + MNXM593 → MNXM1 + MNXM11 + MNXM728294 + MNXM734864 | cytosol_1 | - | HLX43_16200 | -
MNXR190722_c1 | H2O + MNXM1 + MNXM3 → MNXM729302 + MNXM1103428 | cytosol_1 | - | HLX43_14275 | -
MNXR189684_c1 | H2O + MNXM1103428 → MNXM9 + MNXM1 + MNXM1104559 | cytosol_1 | - | HLX43_00215 or HLX43_07765 | -
MNXR190163_c1_r | MNXM40333 + MNXM1104559 → MNXM728294 + MNXM1103428 | cytosol_1 | - | HLX43_14770 | -
MNXR188549_c1 | H2O + MNXM1103428 → MNXM1 + MNXM11 + MNXM1101868 | cytosol_1 | - | HLX43_09600 | -
MNXR188253_c1 | H2O + MNXM8 + MNXM1101868 → MNXM1 + MNXM10 + MNXM1104385 | cytosol_1 | - | HLX43_14295 and HLX43_16160 | -
MNXR100325_c1 | MNXM1 + MNXM10 + MNXM392 → MNXM8 + MNXM732052 | cytosol_1 | - | HLX43_11865 | -
MNXR100682_c1 | MNXM8 + MNXM732052 → MNXM1 + MNXM10 + MNXM475 | cytosol_1 | - | HLX43_13055 | -
MNXR100735_c1 | MNXM1 + MNXM10 + MNXM361 → MNXM8 + MNXM353 | cytosol_1 | - | - | -
MNXR100734_c1 | MNXM5 + MNXM353 → MNXM1 + MNXM738702 + MNXM361 | cytosol_1 | - | HLX43_11540 | -
MNXR109033_c1 | H2O + 2 MNXM1 + MNXM1015 → MNXM729302 + MNXM13 + MNXM162802 | cytosol_1 | - | HLX43_06815 | -
MNXR100024_c1 | MNXM741173 + MNXM3 + MNXM729302 → MNXM40333 + MNXM9 + MNXM1 + MNXM37 | cytosol_1 | - | HLX43_03345 or HLX43_11570 or HLX43_12950 | -
MNXR96347_c1 | H2O + 2 MNXM1 + MNXM802 → MNXM729302 + MNXM13 + MNXM144 | cytosol_1 | - | HLX43_10310 | -
MNXR188487_c1 | MNXM3 + MNXM729302 + MNXM1103300 → MNXM1 + MNXM11 + MNXM728294 + MNXM8 | cytosol_1 | - | HLX43_12145 | -
MNXR96880_c1 | 2 MNXM1 + MNXM735438 + MNXM735625 → 2 H2O + 2 MNXM13 + MNXM351 | cytosol_1 | - | HLX43_01425 or HLX43_01430 | -
MNXR146109_c1 | 1.5 MNXM735438 + MNXM351 → 3 H2O + MNXM1108136 | cytosol_1 | - | HLX43_00215 or HLX43_13040 or HLX43_15300 | -
MNXR99471_c1 | MNXM1108136 + MNXM726711 → 2 MNXM1 + MNXM249 | cytosol_1 | - | HLX43_13885 | -
MNXR153278_c1 | MNXM1 + MNXM741441 → MNXM13 + MNXM124 | cytosol_1 | - | HLX43_07875 | -
MNXR190856_c1 | H2O + MNXM1 + MNXM1104207 → MNXM729302 + MNXM1103104 | cytosol_1 | - | HLX43_11475 | -
MNXR188986_c1 | MNXM3 + MNXM1103104 → MNXM40333 + MNXM1 + MNXM1104823 | cytosol_1 | - | HLX43_01710 | -
MNXR188974_c1 | MNXM3 + MNXM1104823 → MNXM40333 + MNXM1102128 | cytosol_1 | - | HLX43_02620 or HLX43_05040 | -
MNXR188501_c1 | MNXM3 + MNXM1102128 → MNXM40333 + MNXM1101474 | cytosol_1 | - | HLX43_12145 | -
MNXR190850_c1 | H2O + MNXM3 + MNXM37 + MNXM1101474 → MNXM741173 + MNXM40333 + MNXM9 + 2 MNXM1 + MNXM1103718 | cytosol_1 | - | HLX43_09735 or HLX43_15610 | -
MNXR189584_c1 | MNXM1104899 + MNXM1103718 → MNXM1 + MNXM1102191 + MNXM1104391 | cytosol_1 | - | HLX43_09730 | -
MNXR188503_c1 | MNXM3 + MNXM1102191 → MNXM40333 + MNXM1103718 | cytosol_1 | - | HLX43_05090 | -
MNXR153215_c1 | MNXM1 + MNXM1103718 + MNXM730435 → MNXM11 + MNXM730948 | cytosol_1 | - | HLX43_05205 | -
MNXR153163_c1 | MNXM3 + MNXM730948 → MNXM40333 + MNXM1 + MNXM1641 | cytosol_1 | - | HLX43_12780 | -
MNXR188381_c1 | MNXM1641 → MNXM1103302 + MNXM1168 | cytosol_1 | - | HLX43_03310 or HLX43_05195 or HLX43_12765 or (HLX43_05200 and HLX43_05205) | -
MNXR190870_c1 | MNXM3 + MNXM1103302 → MNXM40333 + MNXM1102191 | cytosol_1 | - | - | -
MNXR146326_c1 | MNXM741334 + MNXM1102191 → H2O + MNXM729076 + MNXM411 | cytosol_1 | - | HLX43_01495 or HLX43_02770 or HLX43_05605 | -
MNXR101939_c1 | MNXM3 + MNXM411 → MNXM40333 + MNXM360 | cytosol_1 | - | HLX43_01355 or HLX43_04665 or HLX43_05195 | -
MNXR101886_c1 | MNXM8 + MNXM360 → MNXM5 + MNXM1 + MNXM411 | cytosol_1 | - | HLX43_03310 | -
MNXR97074_c1 | MNXM840 + MNXM1 + MNXM20 → MNXM741173 + MNXM361 | cytosol_1 | - | HLX43_15045 | -
MNXR125801_c1 | MNXM23 + MNXM361 → 2 H2O + MNXM1 + MNXM807 | cytosol_1 | - | HLX43_08990 and HLX43_08995 | -
MNXR190874_c1 | MNXM1 + MNXM529 → MNXM1106164 + MNXM13 | cytosol_1 | - | HLX43_09115 | -
MNXR153314_c1 | H2O + MNXM1 + MNXM286 → MNXM729302 + MNXM728062 | cytosol_1 | - | HLX43_12575 | -
MNXR145805_c1 | H2O + MNXM728062 → MNXM1 + MNXM11 + MNXM1922 | cytosol_1 | - | HLX43_00215 | -
MNXR102031_c1 | H2O + MNXM1922 → MNXM9 + MNXM935 | cytosol_1 | - | HLX43_16080 | -
MNXR97464_c1 | MNXM3 + MNXM935 → MNXM40333 + MNXM1 + MNXM1922 | cytosol_1 | - | HLX43_01080 or (HLX43_05645 and HLX43_05650 and HLX43_09550 and HLX43_09555) | -
MNXR155691_c1 | H2O + MNXM1 + MNXM266 → MNXM729302 + MNXM234 | cytosol_1 | - | HLX43_01275 or HLX43_01450 or HLX43_03450 or HLX43_04990 or HLX43_08940 or HLX43_09255 or HLX43_09705 or HLX43_11240 | -
MNXR102028_c1 | H2O + MNXM234 → MNXM9 + MNXM492 | cytosol_1 | - | HLX43_08630 | -
MNXR97817_c1 | MNXM3 + MNXM492 → MNXM40333 + MNXM1 + MNXM234 | cytosol_1 | - | HLX43_12845 | -
MNXR97207_c1 | H2O + MNXM1 + MNXM704 → MNXM729302 + MNXM492 | cytosol_1 | - | - | -
MNXR153408_c1 | MNXM9 + MNXM492 → MNXM158 + MNXM1108138 | cytosol_1 | - | HLX43_05155 or HLX43_08820 | -
MNXR146101_c1 | MNXM1108138 → MNXM732594 | cytosol_1 | - | HLX43_07205 | -
MNXR153400_c1 | MNXM732594 → MNXM75 + MNXM739945 | cytosol_1 | - | HLX43_10375 | -
MNXR153416_c1 | MNXM23 + MNXM1 + MNXM739945 → MNXM13 + MNXM622 | cytosol_1 | - | HLX43_12845 | -
MNXR153413_c1 | MNXM1 + MNXM738702 + MNXM622 → MNXM5 + MNXM730435 | cytosol_1 | - | HLX43_12845 | -
MNXR97814_c1 | MNXM5 + MNXM506 → MNXM1 + MNXM738702 + MNXM158 | cytosol_1 | - | HLX43_12845 | -
MNXR188712_c1 | MNXM1104056 + MNXM158 → H2O + MNXM2276 | cytosol_1 | - | HLX43_03475 or HLX43_16215 | -
MNXR188980_c1 | MNXM1104453 + MNXM158 → MNXM11 + MNXM1104823 | cytosol_1 | - | HLX43_10535 | -
MNXR97814_c1_r | MNXM1 + MNXM738702 + MNXM158 → MNXM5 + MNXM506 | cytosol_1 | - | HLX43_05155 or HLX43_08820 or HLX43_12845 | -
MNXR97432_c1 | H2O + MNXM506 → MNXM1 + MNXM802 | cytosol_1 | - | HLX43_15095 | -
MNXR134418_c1 | MNXM1 + MNXM738702 + MNXM807 → MNXM5 + MNXM480 | cytosol_1 | - | HLX43_14065 | -
MNXR190690_c1 | H2O + MNXM1104266 + MNXM480 → MNXM727276 + MNXM1872 | cytosol_1 | - | - | -
MNXR190690_c1_r | MNXM727276 + MNXM1872 → H2O + MNXM1104266 + MNXM480 | cytosol_1 | - | HLX43_12360 | -
MNXR189251_c1 | MNXM1104266 + MNXM291 → MNXM26 + MNXM618 | cytosol_1 | - | HLX43_09935 or HLX43_14205 | -
MNXR154356_c1 | MNXM3 + MNXM26 → MNXM11 + MNXM1092501 | cytosol_1 | - | HLX43_02835 | -
MNXR154162_c1 | MNXM727276 + MNXM1092501 → MNXM1104266 + MNXM728294 | cytosol_1 | - | - | -
MNXR190844_c1 | H2O + MNXM1104266 + MNXM46 → MNXM727276 + MNXM1 + MNXM1107753 | cytosol_1 | - | HLX43_12845 | -
MNXR154367_c1 | MNXM1107753 → H2O + MNXM1092518 | cytosol_1 | - | HLX43_13935 | -
MNXR191427_c1 | H2O + MNXM1092518 → MNXM89661 | cytosol_1 | - | HLX43_02060 | -
MNXR191123_c1 | MNXM89661 → MNXM25 + MNXM69 | cytosol_1 | - | HLX43_06975 | -
MNXR188878_c1 | MNXM727276 + MNXM3 + MNXM25 → MNXM40333 + MNXM9 + MNXM1104774 | cytosol_1 | - | HLX43_14945 | -
MNXR160151_c1 | MNXM1104774 + MNXM1092867 → MNXM25 + MNXM1092868 | cytosol_1 | - | HLX43_14160 | -
MNXR157846_c1 | MNXM727276 + MNXM1092868 → MNXM1104266 + MNXM1093064 | cytosol_1 | - | HLX43_04005 and HLX43_04015 | -
MNXR157847_c1 | H2O + MNXM1093064 → MNXM727276 + MNXM1 + MNXM289 | cytosol_1 | - | HLX43_02105 or HLX43_08625 | -
MNXR190914_c1 | MNXM1 + MNXM738702 + MNXM281 → MNXM5 + MNXM1103936 | cytosol_1 | - | HLX43_14750 | -
MNXR144964_c1 | MNXM1103936 + MNXM740461 → MNXM729302 + MNXM1102150 + MNXM731214 | cytosol_1 | - | HLX43_15645 | -
MNXR188445_c1 | H2O + MNXM732866 + MNXM1102150 → MNXM1103936 + MNXM959 | cytosol_1 | - | HLX43_00425 | -
MNXR157527_c1 | MNXM1103936 + MNXM1093006 → MNXM729302 + MNXM1102150 + MNXM1093007 | cytosol_1 | - | - | -
MNXR157528_c1 | MNXM8 + MNXM1093007 → MNXM1 + MNXM10 + MNXM1093008 | cytosol_1 | - | HLX43_05640 | -
MNXR157526_c1 | MNXM1 + MNXM29 + MNXM1093008 → MNXM13 + MNXM1093006 | cytosol_1 | - | HLX43_15645 | -
MNXR157528_c1_r | MNXM1 + MNXM10 + MNXM1093008 → MNXM8 + MNXM1093007 | cytosol_1 | - | HLX43_15155 | -
MNXR95191_c1 | H2O + MNXM8 + MNXM422 → 2 MNXM1 + MNXM10 + MNXM192 | cytosol_1 | - | HLX43_02740 | -
MNXR100745_c1 | MNXM1 + MNXM10 + MNXM147794 → MNXM8 + MNXM147789 | cytosol_1 | - | HLX43_07940 | -
MNXR105198_c1 | MNXM147789 → H2O + MNXM732308 | cytosol_1 | - | HLX43_06610 or HLX43_11755 | -
MNXR105196_c1_r | MNXM1105762 + MNXM732308 → MNXM1105936 + MNXM733470 | cytosol_1 | - | - | -
MNXR152825_c1 | MNXM1105936 + MNXM1104352 → MNXM1105762 + MNXM1104783 | cytosol_1 | - | HLX43_09615 | -
MNXR152825_c1_r | MNXM1105762 + MNXM1104783 → MNXM1105936 + MNXM1104352 | cytosol_1 | - | HLX43_01600 | -
MNXR190988_c1 | H2O + MNXM1104352 → MNXM727276 + MNXM1 + MNXM236 | cytosol_1 | - | HLX43_03580 or HLX43_08455 or HLX43_11040 | -
MNXR97408_c1 | MNXM1 + MNXM552 + MNXM811 → MNXM11 + MNXM13 + MNXM558 | cytosol_1 | - | HLX43_05070 or HLX43_06915 | -
MNXR110946_c1 | MNXM1 + MNXM726805 → H2O + MNXM1091615 | cytosol_1 | - | HLX43_05070 | -
MNXR159798_c1 | H2O + MNXM1091615 → MNXM727276 + MNXM1 + MNXM552 | cytosol_1 | - | HLX43_09105 | -
MNXR189560_c1 | H2O + MNXM1 + MNXM1103734 → MNXM729302 + MNXM1532 | cytosol_1 | - | HLX43_09190 | -
MNXR144972_c1_r | MNXM1 + MNXM729302 + MNXM10 + MNXM20 → MNXM741173 + H2O + MNXM8 | cytosol_1 | - | HLX43_14645 | -
MNXR140043_c1 | MNXM741173 + MNXM3 + MNXM722728 → MNXM40333 + MNXM9 + MNXM1 + MNXM281 | cytosol_1 | - | HLX43_11280 and HLX43_12840 | -
MNXR97779_c1 | MNXM1 + MNXM738702 + MNXM959 → MNXM5 + MNXM593 | cytosol_1 | - | HLX43_05065 | -
MNXR97815_c1 | MNXM5 + MNXM772 → MNXM1 + MNXM738702 + MNXM386 | cytosol_1 | - | HLX43_12845 | -
MNXR151686_c1 | H2O + MNXM1 + MNXM1104781 → MNXM726150 | cytosol_1 | - | HLX43_05155 or HLX43_08820 | -
MNXR151621_c1 | H2O + MNXM726150 → MNXM727276 + 2 MNXM1 + MNXM1105921 | cytosol_1 | - | HLX43_14090 | -
MNXR100553_c1 | MNXM8 + MNXM1105921 → MNXM1 + MNXM10 + MNXM1105058 | cytosol_1 | - | HLX43_14265 | -
MNXR100874_c1 | MNXM1 + MNXM10 + MNXM606 → H2O + MNXM83 + MNXM8 | cytosol_1 | - | HLX43_14310 | -
MNXR100796_c1 | MNXM83 → MNXM132 | cytosol_1 | - | HLX43_10535 | -
MNXR100796_c1_r | MNXM132 → MNXM83 | cytosol_1 | - | HLX43_13770 | -
MNXR190509_c1 | MNXM727276 + MNXM8 + MNXM75 → MNXM1 + MNXM1104266 + MNXM10 | cytosol_1 | - | HLX43_09930 | -
MNXR101008_c1 | MNXM1 + MNXM10 + MNXM310 → MNXM8 + MNXM909 | cytosol_1 | - | HLX43_01860 or HLX43_12135 | -
MNXR152816_c1 | MNXM8 + MNXM730252 → MNXM1 + MNXM10 + MNXM1104631 | cytosol_1 | - | HLX43_15425 | -
MNXR95713_c1 | MNXM1 + MNXM10 + MNXM909 → MNXM90191 + MNXM8 | cytosol_1 | - | HLX43_12495 | -
MNXR95314_c1 | MNXM8 + MNXM164739 → MNXM1 + MNXM10 + MNXM739105 | cytosol_1 | - | HLX43_02735 or HLX43_05135 or HLX43_06710 or HLX43_06705 | -
MNXR95714_c1 | MNXM1 + MNXM10 + MNXM732880 → MNXM8 + MNXM1255 | cytosol_1 | - | HLX43_00265 or HLX43_03370 or HLX43_03375 or HLX43_12765 | -
MNXR95714_c1_r | MNXM8 + MNXM1255 → MNXM1 + MNXM10 + MNXM732880 | cytosol_1 | - | HLX43_08040 | -
MNXR101448_c1 | MNXM10 + MNXM1168 → H2O + MNXM8 + MNXM606 | cytosol_1 | - | HLX43_00620 | -
MNXR190573_c1 | MNXM727276 + MNXM8 + MNXM664 → MNXM1 + MNXM1104266 + MNXM10 + MNXM75 | cytosol_1 | - | HLX43_09195 | -
MNXR101871_c1 | MNXM1 + MNXM10 + MNXM12236 → MNXM8 + MNXM12233 | cytosol_1 | - | HLX43_09630 | -
MNXR152921_c1 | MNXM8 + MNXM733232 → MNXM1 + MNXM10 + MNXM20 | cytosol_1 | - | HLX43_08085 | -
MNXR159744_c1 | H2O + MNXM10 → MNXM1093417 | cytosol_1 | - | HLX43_09630 | -
MNXR159748_c1_r | MNXM1093417 → MNXM1093418 | cytosol_1 | - | HLX43_12145 | -
MNXR159747_c1 | MNXM40333 + MNXM1093418 → MNXM9 + MNXM1 + MNXM728294 + MNXM10 | cytosol_1 | - | HLX43_09630 | -
MNXR101879_c1 | MNXM1 + MNXM732620 + MNXM10 → 2 H2O + MNXM8 | cytosol_1 | - | HLX43_09630 | -
MNXR190634_c1 | MNXM727276 + MNXM8 + MNXM20 → MNXM10 + MNXM13 + MNXM1104774 | cytosol_1 | - | HLX43_01080 | -
MNXR192001_c1 | 2 MNXM735438 + MNXM10 + 2 MNXM1107902 → MNXM1 + MNXM8 + 2 MNXM732398 | cytosol_1 | - | HLX43_08630 | -
MNXR191053_c1 | 3 MNXM1 + 2 MNXM738702 + MNXM402 + MNXM1106093 → H2O + 2 MNXM5 + MNXM727276 + MNXM314 + MNXM13 | cytosol_1 | - | HLX43_05965 or HLX43_07905 | -
MNXR191004_c1 | MNXM727276 + MNXM3 + MNXM314 → MNXM11 + MNXM728294 + MNXM1104283 | cytosol_1 | - | HLX43_03580 or HLX43_08455 or HLX43_11040 | -
MNXR190984_c1 | H2O + MNXM1104283 → MNXM727276 + MNXM1 + MNXM314 | cytosol_1 | - | HLX43_03580 or HLX43_08455 or HLX43_11040 | -
MNXR191057_c1 | 3 MNXM1 + 2 MNXM738702 + MNXM314 + MNXM1106093 → H2O + MNXM108 + 2 MNXM5 + MNXM727276 + MNXM13 | cytosol_1 | - | HLX43_04370 or HLX43_05945 or HLX43_15190 | -
MNXR191008_c1 | MNXM108 + MNXM727276 + MNXM3 → MNXM11 + MNXM728294 + MNXM1106160 | cytosol_1 | - | - | -
MNXR190986_c1 | H2O + MNXM1106160 → MNXM108 + MNXM727276 + MNXM1 | cytosol_1 | - | HLX43_03580 or HLX43_08455 or HLX43_11040 | -
MNXR153509_c1 | 7 H2O + MNXM108 + 8 MNXM727276 + MNXM3 + 7 MNXM8 + 7 MNXM1105936 → 7 MNXM1 + 8 MNXM1104266 + MNXM11 + MNXM728294 + 7 MNXM10 + 7 MNXM1105762 | cytosol_1 | - | HLX43_01845 | -
MNXR102010_c1 | MNXM1 + MNXM735438 + MNXM10 → MNXM732620 + MNXM8 | cytosol_1 | - | HLX43_08630 | -
MNXR96455_c1 | 2 MNXM732620 → 2 H2O + MNXM735438 | cytosol_1 | - | HLX43_03450 or HLX43_08890 or HLX43_09705 or HLX43_10615 or HLX43_11235 or HLX43_11240 | -
MNXR190541_c1 | MNXM735438 + 2 MNXM1105985 → 2 H2O + 2 MNXM1104649 | cytosol_1 | - | HLX43_02310 or HLX43_02315 | -
MNXR190958_c1 | H2O + MNXM1104649 → MNXM1104693 | cytosol_1 | - | HLX43_01845 | -
MNXR188214_c1 | MNXM8 + MNXM1104693 → MNXM1 + MNXM10 + MNXM1104585 | cytosol_1 | - | HLX43_02530 or HLX43_14550 | -
MNXR107148_c1_r | MNXM1 + MNXM10 + MNXM963 → MNXM8 + MNXM341 | cytosol_1 | - | HLX43_02740 | -
MNXR95708_c1 | MNXM8 + MNXM729800 → MNXM1 + MNXM10 + MNXM736417 | cytosol_1 | - | - | -
MNXR190509_c1_r | MNXM1 + MNXM1104266 + MNXM10 → MNXM727276 + MNXM8 + MNXM75 | cytosol_1 | - | - | -
MNXR190484_c1 | MNXM727276 + MNXM3 + MNXM729595 → MNXM11 + MNXM728294 + MNXM1103802 | cytosol_1 | - | - | -
MNXR145223_c1 | H2O + MNXM1104266 + MNXM1103802 → MNXM727276 + MNXM1 + MNXM1104235 | cytosol_1 | - | HLX43_09785 | -
MNXR145225_c1 | MNXM1104235 → MNXM1104266 + MNXM729595 | cytosol_1 | - | HLX43_14070 | -
MNXR191069_c1 | 8 MNXM1 + MNXM1104266 + 6 MNXM738702 + 3 MNXM1106093 → 2 H2O + 6 MNXM5 + 4 MNXM727276 + 3 MNXM13 + MNXM750 | cytosol_1 | - | HLX43_13000 or (HLX43_10255 and HLX43_13000) or (HLX43_13000 and HLX43_14290) | -
MNXR99609_c1 | MNXM5 + MNXM1 + 2 MNXM169 → MNXM738702 + 2 MNXM178 | cytosol_1 | - | HLX43_12300 or HLX43_15965 or (HLX43_09770 and HLX43_09775) or (HLX43_09770 and HLX43_11870) or (HLX43_09770 and HLX43_11875) or (HLX43_09770 and HLX43_11880) or (HLX43_09770 and HLX43_15965) or (HLX43_07785 and HLX43_09775 and HLX43_15965) or (HLX43_09770 and HLX43_09775 and HLX43_15965) or (HLX43_12535 and HLX43_12540 and HLX43_12545) | -
MNXR99609_c1_r | MNXM738702 + 2 MNXM178 → MNXM5 + MNXM1 + 2 MNXM169 | cytosol_1 | - | HLX43_07345 | -
MNXR191061_c1 | MNXM108 + 3 MNXM1 + 2 MNXM738702 + MNXM1106093 → H2O + 2 MNXM5 + MNXM727276 + MNXM236 + MNXM13 | cytosol_1 | - | HLX43_15560 | -
MNXR94776_c1 | MNXM3 + MNXM729358 + MNXM236 → MNXM11 + MNXM728294 + MNXM737492 | cytosol_1 | - | HLX43_07935 | -
MNXR188533_c1 | H2O + MNXM728294 → MNXM9 + MNXM1105760 | cytosol_1 | - | HLX43_00215 or HLX43_11605 | -
MNXR190585_c1 | MNXM3 + MNXM1105760 → MNXM40333 + MNXM1 + MNXM728294 | cytosol_1 | - | HLX43_08090 | -
MNXR99417_c1 | 2 MNXM1 + MNXM738702 + MNXM726234 + MNXM731937 → H2O + MNXM5 + MNXM740692 + MNXM13 + MNXM162426 | cytosol_1 | - | HLX43_13885 | -
MNXR99093_c1 | H2O + MNXM162426 → MNXM1 + MNXM740692 + MNXM1107981 | cytosol_1 | - | HLX43_03580 or HLX43_08455 or HLX43_11040 | -
MNXR99561_c1 | 4 MNXM1 + MNXM735438 + 4 MNXM726711 → 2 H2O + 4 MNXM726712 | cytosol_1 | - | HLX43_06395 | -
MNXR99585_c1 | 2 MNXM1 + MNXM732620 + 2 MNXM732007 → 2 H2O + 2 MNXM726712 + 2 MNXM147396 | cytosol_1 | - | HLX43_06510 or HLX43_11385 or HLX43_13900 | -
MNXR99587_c1 | MNXM726711 + MNXM147396 → MNXM732007 | cytosol_1 | - | HLX43_14870 | -
MNXR153576_c1 | MNXM1 + MNXM738702 + MNXM727218 → MNXM5 + MNXM727502 | cytosol_1 | - | HLX43_08225 | -
MNXR191105_c1 | MNXM5 + MNXM1105856 → MNXM1 + MNXM738702 + MNXM1104491 | cytosol_1 | - | - | -
MNXR188641_c1 | H2O + MNXM1104491 → MNXM1 + MNXM734080 | cytosol_1 | - | HLX43_12855 and HLX43_12870 | -
MNXR192654_c1 | MNXM1 + MNXM738702 + MNXM1105927 → MNXM5 + MNXM1107623 | cytosol_1 | - | HLX43_08145 | -
MNXR192420_c1 | MNXM735438 + MNXM1107623 + MNXM1630 → H2O + MNXM1 + MNXM1105927 + MNXM734590 + MNXM726339 | cytosol_1 | - | HLX43_13885 | -
MNXR99608_c1 | MNXM1 + MNXM738702 + MNXM1105927 → MNXM5 + MNXM162674 | cytosol_1 | - | HLX43_13430 or HLX43_15840 | -
MNXR99486_c1 | MNXM735438 + MNXM7343 + MNXM162674 → H2O + MNXM1 + MNXM75 + MNXM1105927 + MNXM726339 | cytosol_1 | - | HLX43_13885 | -
MNXR97400_c1 | MNXM1 + MNXM738702 + MNXM617 → MNXM5 + MNXM281 | cytosol_1 | - | HLX43_07120 | -
MNXR192434_c1 | MNXM5 + MNXM1105858 → MNXM1 + MNXM738702 + MNXM1104491 | cytosol_1 | - | HLX43_13620 or HLX43_13930 | -
MNXR192434_c1_r | MNXM1 + MNXM738702 + MNXM1104491 → MNXM5 + MNXM1105858 | cytosol_1 | - | HLX43_07785 and HLX43_09775 | -
MNXR191107_c1 | MNXM1105858 → MNXM1105856 | cytosol_1 | - | HLX43_14020 | -
MNXR191976_c1 | MNXM1105856 → MNXM1107898 | cytosol_1 | - | HLX43_09770 or HLX43_13415 or (HLX43_13410 and HLX43_13420) or (HLX43_13415 and HLX43_13420) or (HLX43_07785 and HLX43_09775 and HLX43_13420) | -
MNXR95621_c1 | MNXM1107898 → MNXM148082 | cytosol_1 | - | HLX43_07200 | -
MNXR104115_c1 | MNXM148082 → MNXM736417 + MNXM145 | cytosol_1 | - | HLX43_09770 or (HLX43_07785 and HLX43_09775) | -
MNXR190886_c1 | MNXM145 → MNXM39 + MNXM1102294 | cytosol_1 | - | HLX43_09190 | -
MNXR99475_c1 | MNXM8 + MNXM39 → MNXM10 + MNXM13 | cytosol_1 | - | HLX43_13885 | -
MNXR152814_c1_r | MNXM1 + MNXM10 + MNXM1106007 → MNXM8 + MNXM1093479 | cytosol_1 | - | HLX43_02310 or HLX43_02315 | -
MNXR95728_c1 | MNXM8 + MNXM3230 → MNXM1 + MNXM10 + MNXM1017 | cytosol_1 | - | HLX43_06905 | -
MNXR95755_c1 | H2O + MNXM8 + MNXM1017 → 2 MNXM1 + MNXM10 + MNXM458 | cytosol_1 | - | HLX43_05685 | -
MNXR95314_c1_r | MNXM1 + MNXM10 + MNXM739105 → MNXM8 + MNXM164739 | cytosol_1 | - | HLX43_12295 | -
MNXR95732_c1 | H2O + MNXM8 + MNXM736417 → 2 MNXM1 + MNXM10 + MNXM39 | cytosol_1 | - | HLX43_06905 | -
MNXR152921_c1_r | MNXM1 + MNXM10 + MNXM20 → MNXM8 + MNXM733232 | cytosol_1 | - | HLX43_03195 or HLX43_05930 or HLX43_07295 or HLX43_11015 or HLX43_12780 or HLX43_15850 | -
MNXR152946_c1 | H2O + MNXM8 + MNXM473 → 2 MNXM1 + MNXM10 + MNXM737265 | cytosol_1 | - | HLX43_06905 | -
MNXR95708_c1_r | MNXM1 + MNXM10 + MNXM736417 → MNXM8 + MNXM729800 | cytosol_1 | - | - | -
MNXR95749_c1 | H2O + MNXM8 + MNXM75 → 2 MNXM1 + MNXM10 + MNXM26 | cytosol_1 | - | HLX43_06905 | -
MNXR95728_c1_r | MNXM1 + MNXM10 + MNXM1017 → MNXM8 + MNXM3230 | cytosol_1 | - | HLX43_14645 | -
MNXR95751_c1 | H2O + MNXM821 + MNXM8 → 2 MNXM1 + MNXM10 + MNXM1094052 | cytosol_1 | - | HLX43_06200 or HLX43_07700 | -
MNXR190519_c1 | MNXM727276 + MNXM3 + MNXM1094052 → MNXM11 + MNXM728294 + MNXM1106156 | cytosol_1 | - | HLX43_08455 | -
MNXR188621_c1 | MNXM5 + MNXM1106156 → MNXM1 + MNXM738702 + MNXM1104673 | cytosol_1 | - | HLX43_09565 | -
MNXR188621_c1_r | MNXM1 + MNXM738702 + MNXM1104673 → MNXM5 + MNXM1106156 | cytosol_1 | - | - | -
MNXR188686_c1 | MNXM3 + MNXM60 + MNXM1106156 → MNXM40333 + MNXM9 + MNXM1 + MNXM1107904 | cytosol_1 | - | HLX43_12585 | -
MNXR191992_c1 | MNXM1 + MNXM1107904 → MNXM13 + MNXM1106156 | cytosol_1 | - | HLX43_04370 | -
MNXR188623_c1 | MNXM9 + MNXM1106156 → MNXM727276 + MNXM1499 | cytosol_1 | - | HLX43_03475 | -
MNXR95897_c1 | MNXM40333 + MNXM1499 → MNXM3 + MNXM1094052 | cytosol_1 | - | HLX43_07020 | -
MNXR95897_c1_r | MNXM3 + MNXM1094052 → MNXM40333 + MNXM1499 | cytosol_1 | - | HLX43_15985 | -
MNXR154207_c1 | MNXM40333 + MNXM1093219 → MNXM3 + MNXM1091720 | cytosol_1 | - | HLX43_07785 and HLX43_09775 | -
MNXR94777_c1 | MNXM3 + MNXM3455 + MNXM1107708 → MNXM11 + MNXM728294 + MNXM731815 | cytosol_1 | - | - | -
MNXR154162_c1_r | MNXM1104266 + MNXM728294 → MNXM727276 + MNXM1092501 | cytosol_1 | - | HLX43_02740 | -
MNXR190507_c1 | MNXM727276 + MNXM1104572 → MNXM1104266 + MNXM1106160 | cytosol_1 | - | HLX43_09620 | -
MNXR109490_c1 | MNXM1104266 + MNXM1104944 → MNXM727276 + MNXM1 + MNXM1105798 | cytosol_1 | - | HLX43_08630 | -
MNXR106519_c1 | MNXM1 + MNXM1101474 + MNXM1105798 → MNXM11 + MNXM1104529 | cytosol_1 | - | HLX43_14015 | -
MNXR189886_c1 | H2O + MNXM1104529 → MNXM1 + MNXM1105881 + MNXM1102128 | cytosol_1 | - | HLX43_10640 or HLX43_14225 | -
MNXR146332_c1 | MNXM741334 + MNXM1102128 → H2O + MNXM729076 + MNXM572 | cytosol_1 | - | HLX43_01500 | -
MNXR101938_c1 | MNXM3 + MNXM572 → MNXM40333 + MNXM452 | cytosol_1 | - | HLX43_03190 or HLX43_06260 or HLX43_09280 or (HLX43_02785 and HLX43_03190) or (HLX43_02785 and HLX43_09280) | -
MNXR159751_c1 | MNXM40333 + MNXM1093420 → MNXM9 + MNXM1 + MNXM738702 + MNXM728294 | cytosol_1 | - | HLX43_06765 | -
MNXR99896_c1 | MNXM1 + MNXM738702 + MNXM1280 → MNXM5 + MNXM9 + MNXM1093051 | cytosol_1 | - | HLX43_08855 or HLX43_14010 | -
MNXR153703_c1 | MNXM1093051 → H2O + MNXM1 + MNXM1105060 | cytosol_1 | - | HLX43_14010 | -
MNXR102301_c1 | 2 H2O + MNXM8 + MNXM1105060 → MNXM741173 + MNXM1 + MNXM10 | cytosol_1 | - | (HLX43_12855 and HLX43_12870) or (HLX43_12860 and HLX43_12870) | -
MNXR152946_c1_r | 2 MNXM1 + MNXM10 + MNXM737265 → H2O + MNXM8 + MNXM473 | cytosol_1 | - | HLX43_14645 | -
MNXR95752_c1 | H2O + MNXM8 + MNXM2212 → 2 MNXM1 + MNXM29 + MNXM10 | cytosol_1 | - | HLX43_11010 | -
MNXR96232_c1_r | MNXM1 + MNXM10 + MNXM729595 → MNXM8 + MNXM1104965 | cytosol_1 | - | HLX43_03190 or HLX43_05925 | -
MNXR154391_c1 | MNXM727276 + MNXM3 + MNXM1104965 → MNXM11 + MNXM728294 + MNXM162788 | cytosol_1 | - | (HLX43_14210 and HLX43_14215 and HLX43_14220) or (HLX43_06740 and HLX43_06745 and HLX43_06750 and HLX43_06755) | -
MNXR108069_c1_r | MNXM162788 → MNXM1105912 | cytosol_1 | - | HLX43_02300 | -
MNXR189650_c1 | MNXM8 + MNXM1105912 → MNXM1 + MNXM10 + MNXM1103802 | cytosol_1 | - | HLX43_07675 | -
MNXR96327_c1_r | MNXM1 + MNXM10 + MNXM664 → MNXM8 + MNXM2757 | cytosol_1 | - | HLX43_12845 | -
MNXR96327_c1 | MNXM8 + MNXM2757 → MNXM1 + MNXM10 + MNXM664 | cytosol_1 | - | HLX43_15485 | -
MNXR192410_c1_r | MNXM1 + MNXM10 + MNXM455 → MNXM8 + MNXM1107702 | cytosol_1 | - | HLX43_05065 | -
MNXR192410_c1 | MNXM8 + MNXM1107702 → MNXM1 + MNXM10 + MNXM455 | cytosol_1 | - | HLX43_10030 or HLX43_14050 | -
MNXR155846_c1_r | MNXM1 + MNXM10 + MNXM736417 + MNXM300 → H2O + MNXM8 + MNXM464 | cytosol_1 | - | HLX43_12845 | -
MNXR155846_c1 | H2O + MNXM8 + MNXM464 → MNXM1 + MNXM10 + MNXM736417 + MNXM300 | cytosol_1 | - | HLX43_08390 or HLX43_14105 | -
MNXR157557_c1_r | 2 MNXM1 + MNXM10 + MNXM1093031 → H2O + MNXM8 + MNXM1093035 | cytosol_1 | - | HLX43_03345 or HLX43_11570 or HLX43_12950 | -
MNXR157557_c1 | H2O + MNXM8 + MNXM1093035 → 2 MNXM1 + MNXM10 + MNXM1093031 | cytosol_1 | - | HLX43_02855 | -
MNXR157556_c1 | H2O + MNXM1093031 → MNXM741173 + MNXM792 | cytosol_1 | - | - | -
MNXR157559_c1 | MNXM741173 + MNXM3 + MNXM943 → MNXM40333 + MNXM9 + MNXM1 + MNXM1093024 | cytosol_1 | - | HLX43_12575 | -
MNXR157558_c1 | H2O + MNXM735438 + MNXM1093024 → MNXM729302 + MNXM732620 + MNXM1093035 | cytosol_1 | - | HLX43_12575 | -
MNXR100816_c1_r | MNXM1 + MNXM729302 + MNXM10 + MNXM94056 → H2O + MNXM8 + MNXM728337 | cytosol_1 | - | HLX43_14310 | -
MNXR100816_c1 | H2O + MNXM8 + MNXM728337 → MNXM1 + MNXM729302 + MNXM10 + MNXM94056 | cytosol_1 | - | HLX43_10960 | -
MNXR111060_c1_r | 2 MNXM1 + MNXM10 + MNXM1406 → H2O + MNXM8 + MNXM1378 | cytosol_1 | - | HLX43_06795 | -
MNXR111060_c1 | H2O + MNXM8 + MNXM1378 → 2 MNXM1 + MNXM10 + MNXM1406 | cytosol_1 | - | HLX43_02085 | -
MNXR145064_c1_r | MNXM1 + MNXM10 + MNXM731056 → MNXM8 + MNXM731248 | cytosol_1 | - | HLX43_06795 or HLX43_06800 | -
MNXR145064_c1 | MNXM8 + MNXM731248 → MNXM1 + MNXM10 + MNXM731056 | cytosol_1 | - | HLX43_05060 or (HLX43_01335 and HLX43_01340) | -
MNXR188214_c1_r | MNXM1 + MNXM10 + MNXM1104585 → MNXM8 + MNXM1104693 | cytosol_1 | - | HLX43_07675 or HLX43_11275 | -
MNXR192678_c1 | H2O + MNXM8 + MNXM1105058 → 2 MNXM1 + MNXM10 + MNXM1572 | cytosol_1 | - | HLX43_02595 and HLX43_02600 | -
MNXR101037_c1_r | MNXM23 + MNXM1 + MNXM10 → MNXM8 + MNXM731834 | cytosol_1 | - | HLX43_09430 | -
MNXR101037_c1 | MNXM8 + MNXM731834 → MNXM23 + MNXM1 + MNXM10 | cytosol_1 | - | HLX43_15110 | -
MNXR101040_c1_r | MNXM23 + MNXM1 + MNXM10 → MNXM8 + MNXM731835 | cytosol_1 | - | HLX43_11895 | -
MNXR101040_c1 | MNXM8 + MNXM731835 → MNXM23 + MNXM1 + MNXM10 | cytosol_1 | - | HLX43_15110 | -
MNXR191143_c1_r | MNXM404 + MNXM1 + MNXM729302 + MNXM10 → H2O + MNXM8 + MNXM1106762 | cytosol_1 | - | HLX43_01845 or HLX43_13935 | -
MNXR192685_c1 | MNXM20 + MNXM1106762 → MNXM404 + MNXM741173 | cytosol_1 | - | HLX43_15110 | -
MNXR188585_c1 | MNXM404 + MNXM727276 + MNXM8 → MNXM10 + MNXM13 + MNXM1104535 | cytosol_1 | - | HLX43_03345 | -
MNXR191290_c1_r | MNXM1 + MNXM10 + MNXM1107898 → MNXM8 + MNXM90126 | cytosol_1 | - | none (spontaneous) | -
MNXR152953_c1 | H2O + MNXM8 + MNXM730614 → 2 MNXM1 + MNXM10 + MNXM3382 | cytosol_1 | - | HLX43_04255 or HLX43_04920 or HLX43_13465 | -
MNXR101439_c1_r | MNXM1 + MNXM10 + MNXM46 → MNXM8 + MNXM1107192 | cytosol_1 | - | HLX43_13025 | -
MNXR101439_c1 | MNXM8 + MNXM1107192 → MNXM1 + MNXM10 + MNXM46 | cytosol_1 | - | none (spontaneous) | -
MNXR102248_c1_r | 2 MNXM1 + MNXM10 + MNXM1021 → H2O + MNXM8 + MNXM1410 | cytosol_1 | - | HLX43_07345 | -